# Cardiolipin Biosynthesis CL(10:0/16:1(11Z)/18:0/18:0) (SMP0004567, PW005365)

Organism: Saccharomyces cerevisiae
Category: Metabolite Pathway / Metabolic

## Summary
The biosynthesis of cardiolipin (CL) begins in the endoplasmic reticulum. Glycerone phosphate interacts with an NADPH resulting in the release of NADP and glycerol 3-phosphate. Glycerol 3-phosphate reacts with glycerol-3-phosphate O-acyltransferase resulting in the release of 1-acyl-sn-glycerol 3-phosphate (lysophosphatidic acid or LysoPA). The resulting compound reacts with an acyl-CoA via lysophosphatidate acyltransferase, resulting in the release of a phosphatidic acid (PA or 1,2-diacyl-sn-glycerol 3-phosphate). Phosphatidic acid is transported to the mitochondrial outer membrane. Once in, it gets transported into the mitochondrial inner membrane. The phosphatidic acid reacts with cytidine triphosphate through a phosphatidate cytidyltransferase resulting in the release of a CDP-diacylglycerol (CDP-DG). The resulting compound reacts with a glycerol 3-phosphate through a CDP-diacylglycerol-glycerol-3-phosphate 3-phosphatidyltransferase resulting in the release of cytidine monophosphate and phosphatidylglycerophosphate (PGP). PGP reacts with phosphatidylglycerophosphatase GEP4 resulting in the release of phosphatidylglycerol (PG). PG reacts with a CDP-DG through a cardiolipin synthase resulting in the release of CL and cytidine monophosphate. Cardiolipin remodelling begins with the removal of an acyl chain to form 1-monolysocardiolipin (1-MLCL) via the lipase Cld1p. This is followed by the enzyme Taz1p transferring an acyl chain from a phospholipid (e.g. phosphatidylcholine) to reform cardiolipin.

## Proteins
Glycerol-3-phosphate O-acyltransferase 2 (GPT2, P36148); Glycerol-3-phosphate O-acyltransferase 1 (SCT1, P32784); acyl-CoA:lyso-phospholipid acyltransferase (ALE1, Q08548); Probable 1-acyl-sn-glycerol-3-phosphate acyltransferase (SLC1, P33333); Lipase 4 (TGL4, P36165); Lysophosphatidic acid:oleoyl-CoA acyltransferase 1 (LOA1, Q06508); Lipase 5 (TGL5, Q12043); CDP-diacylglycerol--glycerol-3-phosphate 3-phosphatidyltransferase (PGS1, P25578); Phosphatidate cytidylyltransferase, mitochondrial (TAM41, P53230); Phosphatidylglycerophosphatase GEP4, mitochondrial (GEP4, P38812); Protein UPS1, mitochondrial (UPS1, Q05776); Mitochondrial distribution and morphology protein 34 (MDM34, P53083); Phosphatidate cytidylyltransferase (CDS1, P38221); Mitochondrial distribution and morphology protein 35 (MDM35, O60200); Maintenance of mitochondrial morphology protein 1 (MMM1, P41800); Mitochondrial distribution and morphology protein 10 (MDM10, P18409); Mitochondrial distribution and morphology protein 12 (MDM12, Q92328); Cardiolipin synthase (CMP-forming) (CRD1, Q07560); lipase Cldp1 (CENPK1137D_3078, N1P9W4); transacylase Taz1p (CENPK1137D_1833, N1NWI7)

## Metabolites
(2E)-Hexadecenoyl-CoA; 1-MLCL(0:0/16:0/16:0/16:0); 1-palmitoylglycerol 3-phosphate; 2-MLCL(16:0/16:0/16:0/0:0); CDP-DG(10:0/16:1(11Z)); CDP-DG(18:0/18:0); CL(10:0/16:1(11Z)/18:0/18:0); Coenzyme A; Cytidine monophosphate; Cytidine triphosphate; Glycerol 3-phosphate; Glycerone phosphate; Hydrogen Ion; NADP; NADPH; PA(10:0/16:1(11Z)); PG(16:0/16:0); PGP(16:0/16:0); Palmityl-CoA; Phosphate; Pyrophosphate; Water

## Reactions and transport
1. Hydrogen Ion + Glycerone phosphate + NADPH => NADP + Glycerol 3-phosphate
2. (2E)-Hexadecenoyl-CoA + Glycerol 3-phosphate => Coenzyme A + 1-palmitoylglycerol 3-phosphate; enzyme: Glycerol-3-phosphate O-acyltransferase (GPT2, SCT1)
3. Palmityl-CoA + 1-palmitoylglycerol 3-phosphate => Coenzyme A + PA(10:0/16:1(11Z)); enzyme: oleoyl-CoA: lysophosphatidate acyltransferase (LOA1, ALE1, TGL4, SLC1, TGL5)
4. Transport: PA(10:0/16:1(11Z)) [Endoplasmic Reticulum] => PA(10:0/16:1(11Z)) [Mitochondrial Outer Membrane]; transporter: ERMES COMPLEX (MMM1, MDM12, MDM10, MDM34)
5. Transport: PA(10:0/16:1(11Z)) [Mitochondrial Outer Membrane] => PA(10:0/16:1(11Z)) [Inner Membrane]; transporter: Ups1/Mdm35p heterodimer (UPS1, MDM35)
6. PA(10:0/16:1(11Z)) + Cytidine triphosphate + Hydrogen Ion => Pyrophosphate + CDP-DG(10:0/16:1(11Z)); enzyme: Phosphatidate cytidylyltransferase (CDS1, TAM41); EC 2.7.7.41
7. CDP-DG(10:0/16:1(11Z)) + Glycerol 3-phosphate => Cytidine monophosphate + PGP(16:0/16:0) + Hydrogen Ion; enzyme: CDP-diacylglycerol--glycerol-3-phosphate 3-phosphatidyltransferase (PGS1); EC 2.7.8.5
8. Water + PGP(16:0/16:0) => PG(16:0/16:0) + Phosphate; enzyme: Phosphatidylglycerophosphatase GEP4, mitochondrial (GEP4); EC 3.1.3.27
9. PG(16:0/16:0) + CDP-DG(18:0/18:0) => Cytidine monophosphate + CL(10:0/16:1(11Z)/18:0/18:0) + Hydrogen Ion; enzyme: Cardiolipin synthase (CMP-forming) (CRD1); EC 2.7.8.41
10. CL(10:0/16:1(11Z)/18:0/18:0) => CL(10:0/16:1(11Z)/18:0/18:0) (the change is not specified)
11. CL(10:0/16:1(11Z)/18:0/18:0) => 1-MLCL(0:0/16:0/16:0/16:0); enzyme: lipase Cldp1 (CENPK1137D_3078)
12. 1-MLCL(0:0/16:0/16:0/16:0) => 2-MLCL(16:0/16:0/16:0/0:0)
13. 2-MLCL(16:0/16:0/16:0/0:0) => 2-MLCL(16:0/16:0/16:0/0:0) (the change is not specified)
14. 2-MLCL(16:0/16:0/16:0/0:0) => CL(10:0/16:1(11Z)/18:0/18:0); enzyme: transacylase Taz1p (CENPK1137D_1833)

## References
PMID 8196651, PMID 7961476, PMID 15210723, PMID 7476212, PMID 8789261, PMID 9169874, PMID 11544256, PMID 8196765, PMID 24374639, PMID 7608137, PMID 1332308, PMID 8972579, PMID 8203164